Organism: Saccharomyces cerevisiae
Category: Metabolite Pathway / Metabolic

Description:
The biosynthesis of cardiolipin (CL) begins in the endoplasmic reticulum. Glycerone phosphate interacts with an NADPH resulting in the release of NADP and glycerol 3-phosphate. Glycerol 3-phosphate reacts with glycerol-3-phosphate O-acyltransferase resulting in the release of 1-acyl-sn-glycerol 3-phosphate (lysophosphatidic acid or LysoPA). The resulting compound reacts with an acyl-CoA via lysophosphatidate acyltransferase, resulting in the release of a phosphatidic acid (PA or 1,2-diacyl-sn-glycerol 3-phosphate). Phosphatidic acid is transported to the mitochondrial outer membrane. Once in, it gets transported into the mitochondrial inner membrane. The phosphatidic acid reacts with cytidine triphosphate through a phosphatidate cytidyltransferase resulting in the release of a CDP-diacylglycerol (CDP-DG). The resulting compound reacts with a glycerol 3-phosphate through a CDP-diacylglycerol-glycerol-3-phosphate 3-phosphatidyltransferase resulting in the release of cytidine monophosphate and phosphatidylglycerophosphate (PGP). PGP reacts with phosphatidylglycerophosphatase GEP4 resulting in the release of phosphatidylglycerol (PG). PG reacts with a CDP-DG through a cardiolipin synthase resulting in the release of CL and cytidine monophosphate. Cardiolipin remodelling begins with the removal of an acyl chain to form 1-monolysocardiolipin (1-MLCL) via the lipase Cld1p. This is followed by the enzyme Taz1p transferring an acyl chain from a phospholipid (e.g. phosphatidylcholine) to reform cardiolipin.

Proteins:
Glycerol-3-phosphate O-acyltransferase 2 (GPT2, P36148); Glycerol-3-phosphate O-acyltransferase 1 (SCT1, P32784); acyl-CoA:lyso-phospholipid acyltransferase (ALE1, Q08548); Probable 1-acyl-sn-glycerol-3-phosphate acyltransferase (SLC1, P33333); Lipase 4 (TGL4, P36165); Lysophosphatidic acid:oleoyl-CoA acyltransferase 1 (LOA1, Q06508); Lipase 5 (TGL5, Q12043); CDP-diacylglycerol--glycerol-3-phosphate 3-phosphatidyltransferase (PGS1, P25578); Phosphatidate cytidylyltransferase, mitochondrial (TAM41, P53230); Phosphatidylglycerophosphatase GEP4, mitochondrial (GEP4, P38812); Protein UPS1, mitochondrial (UPS1, Q05776); Mitochondrial distribution and morphology protein 34 (MDM34, P53083); Phosphatidate cytidylyltransferase (CDS1, P38221); Mitochondrial distribution and morphology protein 35 (MDM35, O60200); Maintenance of mitochondrial morphology protein 1 (MMM1, P41800); Mitochondrial distribution and morphology protein 10 (MDM10, P18409); Mitochondrial distribution and morphology protein 12 (MDM12, Q92328); Cardiolipin synthase (CMP-forming) (CRD1, Q07560); lipase Cldp1 (CENPK1137D_3078, N1P9W4); transacylase Taz1p (CENPK1137D_1833, N1NWI7)

Metabolites:
(2E)-Hexadecenoyl-CoA; 1-MLCL(0:0/16:0/16:0/16:0); 1-palmitoylglycerol 3-phosphate; 2-MLCL(16:0/16:0/16:0/0:0); CDP-DG(14:1(11Z)/22:1(9Z)); CDP-DG(16:0/16:0); CL(14:1(11Z)/22:1(11Z)/14:1(11Z)/22:1(9Z)); Coenzyme A; Cytidine monophosphate; Cytidine triphosphate; Glycerol 3-phosphate; Glycerone phosphate; Hydrogen Ion; NADP; NADPH; PA(14:1(11Z)/22:1(11Z)); PG(14:1(11Z)/22:1(11Z)); PGP(14:1(11Z)/22:1(11Z)); Palmityl-CoA; Phosphate; Pyrophosphate; Water

Reactions:
1. Hydrogen Ion + Glycerone phosphate + NADPH => NADP + Glycerol 3-phosphate
2. (2E)-Hexadecenoyl-CoA + Glycerol 3-phosphate => Coenzyme A + 1-palmitoylglycerol 3-phosphate; catalysed by Glycerol-3-phosphate O-acyltransferase (GPT2, SCT1)
3. Palmityl-CoA + 1-palmitoylglycerol 3-phosphate => Coenzyme A + PA(14:1(11Z)/22:1(11Z)); catalysed by oleoyl-CoA: lysophosphatidate acyltransferase (LOA1, ALE1, TGL4, SLC1, TGL5)
4. Transport: PA(14:1(11Z)/22:1(11Z)) [Mitochondrial Outer Membrane] => PA(14:1(11Z)/22:1(11Z)) [Inner Membrane]; transporter: Ups1/Mdm35p heterodimer (UPS1, MDM35)
5. Transport: PA(14:1(11Z)/22:1(11Z)) [Endoplasmic Reticulum] => PA(14:1(11Z)/22:1(11Z)) [Mitochondrial Outer Membrane]; transporter: ERMES COMPLEX (MMM1, MDM12, MDM10, MDM34)
6. PA(14:1(11Z)/22:1(11Z)) + Cytidine triphosphate + Hydrogen Ion => Pyrophosphate + CDP-DG(16:0/16:0); catalysed by Phosphatidate cytidylyltransferase (CDS1, TAM41); EC 2.7.7.41
7. Glycerol 3-phosphate + CDP-DG(16:0/16:0) => Cytidine monophosphate + PGP(14:1(11Z)/22:1(11Z)) + Hydrogen Ion; catalysed by CDP-diacylglycerol--glycerol-3-phosphate 3-phosphatidyltransferase (PGS1); EC 2.7.8.5
8. Water + PGP(14:1(11Z)/22:1(11Z)) => PG(14:1(11Z)/22:1(11Z)) + Phosphate; catalysed by Phosphatidylglycerophosphatase GEP4, mitochondrial (GEP4); EC 3.1.3.27
9. PG(14:1(11Z)/22:1(11Z)) + CDP-DG(14:1(11Z)/22:1(9Z)) => Cytidine monophosphate + Hydrogen Ion + CL(14:1(11Z)/22:1(11Z)/14:1(11Z)/22:1(9Z)); catalysed by Cardiolipin synthase (CMP-forming) (CRD1); EC 2.7.8.41
10. CL(14:1(11Z)/22:1(11Z)/14:1(11Z)/22:1(9Z)) => CL(14:1(11Z)/22:1(11Z)/14:1(11Z)/22:1(9Z)) (the change is not specified)
11. CL(14:1(11Z)/22:1(11Z)/14:1(11Z)/22:1(9Z)) => 1-MLCL(0:0/16:0/16:0/16:0); catalysed by lipase Cldp1 (CENPK1137D_3078)
12. 1-MLCL(0:0/16:0/16:0/16:0) => 2-MLCL(16:0/16:0/16:0/0:0)
13. 2-MLCL(16:0/16:0/16:0/0:0) => 2-MLCL(16:0/16:0/16:0/0:0) (the change is not specified)
14. 2-MLCL(16:0/16:0/16:0/0:0) => CL(14:1(11Z)/22:1(11Z)/14:1(11Z)/22:1(9Z)); catalysed by transacylase Taz1p (CENPK1137D_1833)

References:
PMID 8196651, PMID 7961476, PMID 15210723, PMID 7476212, PMID 8789261, PMID 9169874, PMID 11544256, PMID 8196765, PMID 24374639, PMID 7608137, PMID 1332308, PMID 8972579, PMID 8203164

Pathway: Cardiolipin Biosynthesis CL(14:1(11Z)/22:1(11Z)/14:1(11Z)/22:1(9Z)) (SMP0009478, PW010336)